L-arginine degradation VI (arginase 2 pathway) in an organism or community that the file does not name
Subsystem of HS (PaulineGHG/aucomana), a genome-scale metabolic model of an organism or community that the file does not name. It holds 3 reactions and 2 genes.

- L-ornithine + 2-oxoglutarate <=> L-glutamate + L-glutamate-5-semialdehyde in the cytosol. Ornithine--oxo-glutarate aminotransferase, encoded by CP000802_1_3253.
- H+ + H2O + (S)-1-pyrroline-5-carboxylate <=> L-glutamate-5-semialdehyde in the cytosol. L-glutamate 5-semialdehyde dehydratase (spontaneous), no gene assigned.
- (S)-1-pyrroline-5-carboxylate + NAD(P)H + 2 H+ => L-proline + NAD(P)+ in the cytosol. pyrroline-5-carboxylate reductase, encoded by CP000802_1_0453.

Genes: CP000802_1_3253, CP000802_1_0453